A KEGG organism pathway
Organism: Achromobacter sp. E1 (Prokaryotes > Bacteria > Betaproteobacteria > Achromobacter)
Genes are placed on KEGG's reference pathway by orthology. The organism may not use every step.
Only part of this genome's gene assignments is listed here.

Reactions:
- 3-[(3aS,4S,5R,7aS)-5-Hydroxy-7a-methyl-1-oxooctahydro-1H-inden-4-yl]-3-oxopropanoyl-CoA => Acetyl-CoA + (3aS,4S,5R,7aS)-5-Hydroxy-7a-methyl-1-oxooctahydro-1H-indene-4-carboxyl-CoA. 3-[(3aS,4S,5R,7aS)-5-Hydroxy-7a-methyl-1-oxooctahydro-1H-inden-4-yl]-3-oxopropanoyl-CoA + CoA <=> (3aS,4S,5R,7aS)-5-Hydroxy-7a-methyl-1-oxooctahydro-1H-indene-4-carboxyl-CoA + Acetyl-CoA (R13479, EC 2.3.1.16). Catalysed by acetyl-CoA acyltransferase: V6V88_15210.
- 9-Carboxy-6-methyl-3,7-dioxononanoyl-CoA => Acetyl-CoA + 7-Carboxy-4-methyl-5-oxoheptanoyl-CoA. 9-Carboxy-6-methyl-3,7-dioxononanoyl-CoA + CoA <=> 7-Carboxy-4-methyl-5-oxoheptanoyl-CoA + Acetyl-CoA (R13483, EC 2.3.1.16). Catalysed by acetyl-CoA acyltransferase: V6V88_15210.
- 3,24-Dioxocholest-4-en-26-oyl-CoA => Propanoyl-CoA + 3-Oxochol-4-en-24-oyl-CoA. 3,24-Dioxocholest-4-en-26-oyl-CoA + CoA <=> 3-Oxochol-4-en-24-oyl-CoA + Propanoyl-CoA (R13467, EC 2.3.1.16). Catalysed by acetyl-CoA acyltransferase: V6V88_15210.
- 3,22-Dioxochol-4-en-24-oyl-CoA => Acetyl-CoA + 3-Oxopregnene-20-carboxyl-CoA. 3,22-Dioxochol-4-en-24-oyl-CoA + CoA <=> 3-Oxopregnene-20-carboxyl-CoA + Acetyl-CoA (R13471, EC 2.3.1.16). Catalysed by acetyl-CoA acyltransferase: V6V88_15210.

The pathway described above: Steroid degradation - Achromobacter sp. E1
KEGG pathway achm00984
Class: Metabolism > Xenobiotics biodegradation and metabolism
